Pathway: Folate biosynthesis - Afipia carboxidovorans OM5 (Mississippi)
KEGG pathway oca00790
Organism: Afipia carboxidovorans OM5 (Mississippi) (Prokaryotes > Bacteria > Alphaproteobacteria > Afipia)
Derived from the reference map by orthology, which does not show that the pathway is active here.
Class: Metabolism > Metabolism of cofactors and vitamins

## PreQ1 biosynthesis, GTP => 7-Aminomethyl-7-deazaguanine (module M00988, complete in this genome)
(1) GTP => Formamidopyrimidine nucleoside triphosphate. GTP + H2O <=> Formamidopyrimidine nucleoside triphosphate (R00428, EC 3.5.4.16). Catalysed by GTP cyclohydrolase IA: folE (OCAR_4254), folE (OCAR_5624).
(2) Formamidopyrimidine nucleoside triphosphate => 2,5-Diaminopyrimidine nucleoside triphosphate. Formamidopyrimidine nucleoside triphosphate + H2O <=> 2,5-Diaminopyrimidine nucleoside triphosphate + Formate (R05046, EC 3.5.4.16). Catalysed by GTP cyclohydrolase IA: folE.
(3) 2,5-Diaminopyrimidine nucleoside triphosphate <=> 2,5-Diamino-6-(5'-triphosphoryl-3',4'-trihydroxy-2'-oxopentyl)-amino-4-oxopyrimidine (R05048, EC 3.5.4.16). Catalysed by GTP cyclohydrolase IA: folE.
(4) 2,5-Diamino-6-(5'-triphosphoryl-3',4'-trihydroxy-2'-oxopentyl)-amino-4-oxopyrimidine => 7,8-Dihydroneopterin 3'-triphosphate. 7,8-Dihydroneopterin 3'-triphosphate + H2O <=> 2,5-Diamino-6-(5'-triphosphoryl-3',4'-trihydroxy-2'-oxopentyl)-amino-4-oxopyrimidine (R04639, EC 3.5.4.16). Catalysed by GTP cyclohydrolase IA: folE.
(5) 7,8-Dihydroneopterin 3'-triphosphate => 6-Carboxy-5,6,7,8-tetrahydropterin. 7,8-Dihydroneopterin 3'-triphosphate + H2O <=> 6-Carboxy-5,6,7,8-tetrahydropterin + Acetaldehyde + Triphosphate (R09959, EC 4.1.2.50). Catalysed by 6-pyruvoyltetrahydropterin/6-carboxytetrahydropterin synthase: OCAR_6999.
(6) 6-Carboxy-5,6,7,8-tetrahydropterin => 7-Carboxy-7-carbaguanine. 6-Carboxy-5,6,7,8-tetrahydropterin <=> 7-Carboxy-7-carbaguanine + Ammonia (R10002, EC 4.3.99.3). Catalysed by 7-carboxy-7-deazaguanine synthase: OCAR_6998.
(7) 7-Carboxy-7-carbaguanine => 7-Cyano-7-carbaguanine. 2 ATP + Ammonia + 7-Carboxy-7-carbaguanine <=> 2 AMP + 2 Diphosphate + 7-Cyano-7-carbaguanine (R09978, EC 6.3.4.20). Catalysed by 7-cyano-7-deazaguanine synthase: OCAR_6103.
(8) 7-Cyano-7-carbaguanine => 7-Aminomethyl-7-carbaguanine. 7-Aminomethyl-7-carbaguanine + 2 NADP+ <=> 7-Cyano-7-carbaguanine + 2 NADPH + 2 H+ (R07605, EC 1.7.1.13). Catalysed by 7-cyano-7-deazaguanine reductase: queF (OCAR_6293).

## Molybdenum cofactor biosynthesis, GTP => molybdenum cofactor (module M00880, complete in this genome)
(1) GTP => (8S)-3',8-Cyclo-7,8-dihydroguanosine 5'-triphosphate. GTP + S-Adenosyl-L-methionine + Reduced acceptor <=> (8S)-3',8-Cyclo-7,8-dihydroguanosine 5'-triphosphate + 5'-Deoxyadenosine + L-Methionine + Acceptor (R09394, EC 4.1.99.22). Catalysed by GTP 3',8-cyclase: moaA (OCAR_6532).
(2) (8S)-3',8-Cyclo-7,8-dihydroguanosine 5'-triphosphate => Precursor Z. (8S)-3',8-Cyclo-7,8-dihydroguanosine 5'-triphosphate + H2O <=> Precursor Z + Diphosphate (R11372, EC 4.6.1.17). Catalysed by cyclic pyranopterin monophosphate synthase: moaC (OCAR_6306).
(3) Precursor Z => Molybdopterin. Precursor Z + 2 Thiocarboxy-[sulfur-carrier protein] <=> Molybdopterin + 2 Sulfur-carrier protein (R09395, EC 2.8.1.12). Catalysed by molybdopterin synthase catalytic subunit: moaE (OCAR_7210).
(4) Molybdopterin => Adenylated molybdopterin. ATP + Molybdopterin <=> Diphosphate + Adenylated molybdopterin (R09726, EC 2.7.7.75). Catalysed by molybdopterin adenylyltransferase: moaB (OCAR_6976); molybdopterin adenylyltransferase: OCAR_5049.
(5) Adenylated molybdopterin => Molybdoenzyme molybdenum cofactor. Adenylated molybdopterin + Molybdate <=> Molybdoenzyme molybdenum cofactor + AMP + H2O (R09735, EC 2.10.1.1). Catalysed by molybdopterin molybdotransferase: moeA (OCAR_6713), OCAR_6716, OCAR_6307, OCAR_6717.

## Tetrahydrofolate biosynthesis, GTP => THF (module M00126, partly present)
(1) GTP => Formamidopyrimidine nucleoside triphosphate. Reaction R00428 (folE), as in step 1 of module M00988.
(2) Formamidopyrimidine nucleoside triphosphate => 2,5-Diaminopyrimidine nucleoside triphosphate. Reaction R05046 (folE), as in step 2 of module M00988.
(3) 2,5-Diaminopyrimidine nucleoside triphosphate => 2,5-Diamino-6-(5'-triphosphoryl-3',4'-trihydroxy-2'-oxopentyl)-amino-4-oxopyrimidine. Reaction R05048 (folE), as in step 3 of module M00988.
(4) 2,5-Diamino-6-(5'-triphosphoryl-3',4'-trihydroxy-2'-oxopentyl)-amino-4-oxopyrimidine => 7,8-Dihydroneopterin 3'-triphosphate. Reaction R04639 (folE), as in step 4 of module M00988.
(5) 7,8-Dihydroneopterin 3'-triphosphate => Dihydroneopterin phosphate. Reaction R04638. No gene is listed for this step.
(6) Dihydroneopterin phosphate => 7,8-Dihydroneopterin. Reaction R04621. No gene is listed for this step.
(7) 7,8-Dihydroneopterin => 6-(Hydroxymethyl)-7,8-dihydropterin. 7,8-Dihydroneopterin <=> Glycolaldehyde + 6-(Hydroxymethyl)-7,8-dihydropterin (R03504, EC 4.1.2.25). Catalysed by 7,8-dihydroneopterin aldolase/epimerase/oxygenase: folB (OCAR_6643).
(8) 6-(Hydroxymethyl)-7,8-dihydropterin => 6-Hydroxymethyl-7,8-dihydropterin diphosphate. ATP + 6-(Hydroxymethyl)-7,8-dihydropterin <=> AMP + 6-Hydroxymethyl-7,8-dihydropterin diphosphate (R03503, EC 2.7.6.3). Catalysed by 2-amino-4-hydroxy-6-hydroxymethyldihydropteridine diphosphokinase: folK (OCAR_6644).
(9) From the product of step 7: 6-(Hydroxymethyl)-7,8-dihydropterin => Dihydropteroate. 6-(Hydroxymethyl)-7,8-dihydropterin + 4-Aminobenzoate <=> Dihydropteroate + H2O (R03066, EC 2.5.1.15). Catalysed by dihydropteroate synthase: folP (OCAR_6642).
(10) From the product of step 8: 6-Hydroxymethyl-7,8-dihydropterin diphosphate => Dihydropteroate. 6-Hydroxymethyl-7,8-dihydropterin diphosphate + 4-Aminobenzoate <=> Diphosphate + Dihydropteroate (R03067, EC 2.5.1.15). Catalysed by dihydropteroate synthase: folP.
(11) Dihydropteroate => Dihydrofolate. ATP + Dihydropteroate + L-Glutamate <=> ADP + Orthophosphate + Dihydrofolate (R02237, EC 6.3.2.12, 6.3.2.17). Catalysed by dihydrofolate synthase / folylpolyglutamate synthase: OCAR_4480.
(12) Dihydrofolate <=> Tetrahydrofolate. Tetrahydrofolate + NAD+ <=> Dihydrofolate + NADH + H+ (R00936, EC 1.5.1.3). Catalysed by dihydrofolate reductase: folA (OCAR_5277), OCAR_6331. Alternatively: Tetrahydrofolate + NADP+ <=> Dihydrofolate + NADPH + H+ (R00939, EC 1.5.1.3). Catalysed by dihydrofolate reductase: folA, OCAR_6331.

## Further reactions
* GTP => 2,5-Diamino-6-(5-phospho-D-ribosylamino)pyrimidin-4(3H)-one. GTP + 4 H2O <=> Formate + 2,5-Diamino-6-(5-phospho-D-ribosylamino)pyrimidin-4(3H)-one + 2 Orthophosphate (R00425, EC 3.5.4.25). Catalysed by 3,4-dihydroxy 2-butanone 4-phosphate synthase / GTP cyclohydrolase II: ribBA (OCAR_6921).
* 7,8-Dihydroneopterin 3'-triphosphate => 6-Pyruvoyltetrahydropterin. 7,8-Dihydroneopterin 3'-triphosphate <=> 6-Pyruvoyltetrahydropterin + Triphosphate (R04286, EC 4.2.3.12). Catalysed by 6-pyruvoyltetrahydropterin/6-carboxytetrahydropterin synthase: OCAR_6999.
* 7,8-Dihydroneopterin => 7,8-Dihydroxanthopterin. 7,8-Dihydroneopterin + Oxygen <=> 7,8-Dihydroxanthopterin + Formate + Glycolaldehyde (R11037, EC 1.13.11.81). Catalysed by 7,8-dihydroneopterin aldolase/epimerase/oxygenase: folB.
* 7,8-Dihydroneopterin <=> 7,8-Dihydromonapterin (R11073, EC 5.1.99.8). Catalysed by 7,8-dihydroneopterin aldolase/epimerase/oxygenase: folB.
* Dihydrofolate <=> Folate. Dihydrofolate + NAD+ <=> Folate + NADH + H+ (R02235, EC 1.5.1.3). Catalysed by dihydrofolate reductase: folA, OCAR_6331.
* Folate => Tetrahydrofolate. Tetrahydrofolate + 2 NAD+ <=> Folate + 2 NADH + 2 H+ (R00937, EC 1.5.1.3). Catalysed by dihydrofolate reductase: folA, OCAR_6331.
* Tetrahydrofolate <=> THF-L-glutamate. ATP + Tetrahydrofolate + L-Glutamate <=> ADP + Orthophosphate + THF-L-glutamate (R00942, EC 6.3.2.17). Catalysed by dihydrofolate synthase / folylpolyglutamate synthase: OCAR_4480.
* Folate => Tetrahydrofolate. Tetrahydrofolate + 2 NADP+ <=> Folate + 2 NADPH + 2 H+ (R00940, EC 1.5.1.3). Catalysed by dihydrofolate reductase: folA, OCAR_6331.
* Dihydrofolate <=> Folate. Dihydrofolate + NADP+ <=> Folate + NADPH + H+ (R02236, EC 1.5.1.3). Catalysed by dihydrofolate reductase: folA, OCAR_6331.
* 4a-Hydroxytetrahydrobiopterin => Dihydrobiopterin. 4a-Hydroxytetrahydrobiopterin <=> Dihydrobiopterin + H2O (R04734, EC 4.2.1.96). Catalysed by 4a-hydroxytetrahydrobiopterin dehydratase: OCAR_4303.
* 7,8-Dihydrobiopterin => Tetrahydrobiopterin. Tetrahydrobiopterin + NADP+ <=> 7,8-Dihydrobiopterin + NADPH + H+ (R11765, EC 1.5.1.3). Catalysed by dihydrofolate reductase: folA, OCAR_6331.
* Molybdoenzyme molybdenum cofactor => Guanylyl molybdenum cofactor. Molybdoenzyme molybdenum cofactor + GTP <=> Guanylyl molybdenum cofactor + Diphosphate (R11581, EC 2.7.7.77). Catalysed by molybdenum cofactor guanylyltransferase: mobA (OCAR_6715).
* Molybdoenzyme molybdenum cofactor => Cytidylyl molybdenum cofactor. Molybdoenzyme molybdenum cofactor + CTP <=> Cytidylyl molybdenum cofactor + Diphosphate (R11582, EC 2.7.7.76). Catalysed by molybdenum cofactor cytidylyltransferase: OCAR_5486.
* Chorismate => 4-Amino-4-deoxychorismate. Chorismate + L-Glutamine <=> 4-Amino-4-deoxychorismate + L-Glutamate (R01716, EC 2.6.1.85). Catalysed by para-aminobenzoate synthetase: OCAR_5217.
* THF-polyglutamate <=> THF-polyglutamate. ATP + THF-polyglutamate(n) + L-Glutamate <=> ADP + Orthophosphate + THF-polyglutamate(n+1) (R04241, EC 6.3.2.17). Catalysed by dihydrofolate synthase / folylpolyglutamate synthase: OCAR_4480.

## Modules complete in this genome
* Molybdenum cofactor biosynthesis, GTP => molybdenum cofactor (M00880)
* PreQ1 biosynthesis, GTP => 7-Aminomethyl-7-deazaguanine (M00988)
